One subsystem of AGORA2 Eubacterium cylindroides T2 87, a genome-scale metabolic model of Eubacterium cylindroides T2 87, version 2.01: 50 reactions and 23 genes.

- N-Acetyl-beta-D-mannosaminyl-1,4-N-acetyl-D- glucosaminyldiphosphoundecaprenol + 45 CDPglycerol <=> 45 CMP + 45 H+ + Prenol-45n teichoic acid in the cytosol. CDP-glycerol polyglycerophosphate glycerophosphotransferase, encoded by unknown gene and (g.3100.peg.1016 or g.3100.peg.1154 or g.3100.peg.1684). MetaNetX MNXR28650.
- 45 D-alanine + 45 ATP + Prenol-45n teichoic acid => 45 AMP + 45 H2O + 45 Diphosphate + Prenol-45n teichoic acid-alanine substituted in the cytosol. D-alanine-polyphosphoribitol ligase, no gene assigned. MetaNetX MNXR28649.
- Peptidoglycan polymer (n-1 subunits) + Prenol-45n teichoic acid-alanine substituted <=> glycerol teichoic acid (n=45), linked, D-ala substituted + Undecaprenyl phosphate in the cytosol. Teichoic acid D-alanine substituted export, encoded by (g.3100.peg.1178 or g.3100.peg.1565) and unknown gene. MetaNetX MNXR28654.
- UDP-N-acetyl-alpha-D-glucosamine(2-) + Undecaprenyl phosphate => UMP + Undecaprenyl diphospho N-acetyl-glucosamine in the cytosol. UDP-N-acetylglucosamine:undecaprenylphosphate N-acetylglucosamine -1-phosphate transferase (EC 2.7.8.33), encoded by g.3100.peg.1637 or g.3100.peg.1223. MetaNetX MNXR81467.
- H2O + 30 UDP-N-acetyl-D-galactosamine(2-) + 30 UDPglucose <=> minor teichoic acid (acetylgalactosamine glucose phosphate, n=30) + 30 UDP + 30 UMP in the cytosol. Minor teichoic acid synthesis (n=30), no gene assigned. MetaNetX MNXR84311.
- UDP-N-acetylmuramoyl-L-alanyl-gamma-D-glutamyl-L-lysyl-D-alanyl-D-alanine + Undecaprenyl phosphate => Undecaprenyl-diphospho-N-acetylmuramoyl-L-alanyl-gamma-D-glutamyl-L-lysyl-D-alanyl-D-alanine + UMP in the cytosol. phospho-N-acetylmuramoyl-pentapeptide-transferase (gamma-glutamate) (EC 2.7.8.13), encoded by g.3100.peg.197. MetaNetX MNXR55822.
- Undecaprenyl-diphospho-N-acetylmuramoyl-L-alanyl-gamma-D-glutamyl-L-lysyl-D-alanyl-D-alanine + UDP-N-acetyl-alpha-D-glucosamine(2-) => H+ + Undecaprenyl-diphospho-N-acetylmuramoyl-(N-acetylglucosamine)-L-alanyl-gamma-D-glutamyl-L-lysyl-D-alanyl-D-alanine + UDP in the cytosol. UDP-N-acetylglucosamine-N-acetylmuramyl-(pentapeptide)pyrophosphoryl-undecaprenol N-acetylglucosamine transferase (EC 2.4.1.227), encoded by g.3100.peg.722. MetaNetX MNXR55984.
- ATP + Ammonium + Undecaprenyl-diphospho-N-acetylmuramoyl-(N-acetylglucosamine)-L-alanyl-gamma-D-glutamyl-L-lysyl-D-alanyl-D-alanine => ADP + H+ + phosphate + Undecaprenyl-diphospho-N-acetylmuramoyl-(N-acetylglucosamine)-L-alanyl-D-isoglutaminyl-L-lysyl-D-alanyl-D-alanine in the cytosol. glutamine synthetase (uaaGgla) (EC 6.3.1.2), encoded by g.3100.peg.1034. MetaNetX MNXR83020.
- Undecaprenyl phosphate + UDP-N-acetylmuramoyl-L-alanyl-D-glutamyl-meso-2,6-diaminopimeloyl-D-alanyl-D-alanine => Undecaprenyl-diphospho-N-acetylmuramoyl-L-alanyl-D-glutamyl-meso-2,6-diaminopimeloyl-D-alanyl-D-alanine + UMP in the cytosol. phospho-N-acetylmuramoyl-pentapeptide-transferase (meso-2,6-diaminopimelate) (EC 2.7.8.13), encoded by g.3100.peg.197. MetaNetX MNXR4101.
- UDP-N-acetyl-alpha-D-glucosamine(2-) + Undecaprenyl-diphospho-N-acetylmuramoyl-L-alanyl-D-glutamyl-meso-2,6-diaminopimeloyl-D-alanyl-D-alanine => H+ + Undecaprenyl-diphospho-N-acetylmuramoyl-(N-acetylglucosamine)-L-ala-D-glu-meso-2,6-diaminopimeloyl-D-ala-D-ala + UDP in the cytosol. UDP-N-acetylglucosamine-N-acetylmuramyl-(pentapeptide)pyrophosphoryl-undecaprenol N-acetylglucosamine transferase (EC 2.4.1.227), encoded by g.3100.peg.722. MetaNetX MNXR55985.
- ATP + Ammonium + Undecaprenyl-diphospho-N-acetylmuramoyl-(N-acetylglucosamine)-L-ala-D-glu-meso-2,6-diaminopimeloyl-D-ala-D-ala => ADP + H+ + phosphate + Undecaprenyl-diphospho-N-acetylmuramoyl-(N-acetylglucosamine)-L-alanyl-D-glutaminyl-meso-2,6-diaminopimeloyl-D-alanyl-D-alanine in the cytosol. glutamine synthetase (uaagmda) (EC 6.3.1.2), encoded by g.3100.peg.1034. MetaNetX MNXR83021.
- Peptidoglycan polymer (n-1 subunits) + H+ + Undecaprenyl-diphospho-N-acetylmuramoyl-(N-acetylglucosamine)-L-ala-D-glu-meso-2,6-diaminopimeloyl-D-ala-D-ala => Peptidoglycan polymer (n subunits) + CO2 + Undecaprenyl diphosphate in the cytosol. Peptidoglycan subunit synthesis, encoded by g.3100.peg.533 or g.3100.peg.158. MetaNetX MNXR67415.
- H2O + Undecaprenyl diphosphate => H+ + phosphate + Undecaprenyl phosphate in the cytosol. undecaprenyl-diphosphatase (EC 3.6.1.27), encoded by g.3100.peg.857 or g.3100.peg.530 or g.3100.peg.125. MetaNetX MNXR55989.
- Peptidoglycan polymer (n-1 subunits) + Prenol-45n teichoic acid-glucose substituted <=> glycerol teichoic acid (n=45), linked, glucose substituted + Undecaprenyl phosphate in the cytosol. Teichoic acid glucose substituted export, encoded by (g.3100.peg.1178 or g.3100.peg.1565) and unknown gene. MetaNetX MNXR28653.
- Peptidoglycan polymer (n-1 subunits) + Prenol-45n teichoic acid <=> glycerol teichoic acid (n=45), linked, unsubstituted + Undecaprenyl phosphate in the cytosol. Teichoic acid unsubstituted export, encoded by (g.3100.peg.1178 or g.3100.peg.1565) and unknown gene. MetaNetX MNXR28652.
- Prenol-45n teichoic acid + 45 UDPglucose <=> 45 H+ + Prenol-45n teichoic acid-glucose substituted + 45 UDP in the cytosol. Polyglycerol-phosphate alpha-glucosyltransferase, no gene assigned. MetaNetX MNXR80491.
- Acetyl-CoA + D-Glucosamine 1-phosphate => N-Acetyl-D-glucosamine 1-phosphate + CoA + H+ in the cytosol. glucosamine-1-phosphate N-acetyltransferase (EC 2.3.1.157), encoded by 717960.3.1644_4_5.peg or 717960.3.247_5_4.peg. MetaNetX MNXR2417.
- ATP + Ammonium + Undecaprenyl-diphospho-N-acetylmuramoyl-(N-acetylglucosamine)-L-alanyl-D-glutamyl-L-lysyl-D-alanyl-D-alanine => ADP + H+ + phosphate + Undecaprenyl-diphospho-N-acetylmuramoyl-(N-acetylglucosamine)-L-alanyl-D-glutaminyl-L-lysyl-D-alanyl-D-alanine in the cytosol. glutamine synthetase (uaaAgld) (EC 6.3.1.2), encoded by g.3100.peg.1034. MetaNetX MNXR83019.
- Glycerol 3-phosphate + fa6coa,Iso-C16:0 CoA Isohexadecanoyl-CoA <=> 1-hexadecanoyl-sn-glycerol 3-phosphate + CoA in the cytosol. Hexadecanoyl(palmitoyl)-glycerol-3-phosphate O-acyltransferase, encoded by g.3100.peg.697 and unknown gene. MetaNetX MNXR80496.
- 1,2-Diisoheptadecanoyl-sn-glycerol + UDPglucose <=> H+ + Monoglucosyl-1,2 diisoheptadecanoylglycerol + UDP in the cytosol. isoheptadecanoyl-UDP-glucosyltransferase (monoglucosyl), no gene assigned. MetaNetX MNXR80528.
- Monoglucosyl-1,2 diisoheptadecanoylglycerol + UDPglucose <=> Diglucosyl-1,2 diisoheptadecanoylglycerol + H+ + UDP in the cytosol. isoheptadecanoyl-UDP-glucosyltransferase (diglucosyl), no gene assigned. MetaNetX MNXR80519.
- 24 CDPglycerol + Diglucosyl-1,2 diisoheptadecanoylglycerol <=> 24 CMP + 24 H+ + Isoheptadecanoyllipoteichoic acid (n=24), linked, unsubstituted in the cytosol. isoheptadecanoyl-lipoteichoic acid synthesis (n=24), linked, unsubstituted (EC 2.7.8.12), no gene assigned. MetaNetX MNXR28749.
- Isoheptadecanoyllipoteichoic acid (n=24), linked, unsubstituted + 24 UDPglucose <=> 24 H+ + Isoheptadecanoyllipoteichoic acid (n=24), linked, glucose substituted + 24 UDP in the cytosol. Isoheptadecanoyl-lipoteichoic acid synthesis n=24 linked glucose substituted, no gene assigned. MetaNetX MNXR80537.
- 24 D-alanine + 24 ATP + Isoheptadecanoyllipoteichoic acid (n=24), linked, unsubstituted => 24 AMP + 24 H2O + Isoheptadecanoyllipoteichoic acid (n=24), linked, D-alanine substituted + 24 Diphosphate in the cytosol. Isoheptadecanoyl-lipoteichoic acid synthesis n=24 unlinked D-alanine substituted, no gene assigned. MetaNetX MNXR28776.
- Isoheptadecanoyllipoteichoic acid (n=24), linked, unsubstituted + 24 UDP-N-acetyl-alpha-D-glucosamine(2-) <=> 24 H+ + Isoheptadecanoyllipoteichoic acid (n=24), linked, N-acetyl-D-glucosamine + 24 UDP in the cytosol. isoheptadecanoyl-lipoteichoic acid synthesis (n=24), linked, N-acetylglucosamine substituted (EC 2.7.8.-), encoded by g.3100.peg.1637 or g.3100.peg.1223. MetaNetX MNXR67457.
- Glycerol 3-phosphate + Stearoyl-CoA (n-C18:0CoA) => 1-octadecanoyl-sn-glycerol 3-phosphate + CoA in the cytosol. Stearoyl-glycerol-3-phosphate O-acyltransferase, encoded by g.3100.peg.697 and unknown gene. MetaNetX MNXR92341.
- 1,2-Diacyl-sn-glycerol (dioctadecanoyl, n-C18:0) + UDPglucose => H+ + Monoglucosyl-1,2 distearoylglycerol + UDP in the cytosol. Stearoyl-UDP-glucosyltransferase monoglucosyl, no gene assigned. MetaNetX MNXR94335.
- Monoglucosyl-1,2 distearoylglycerol + UDPglucose => Diglucosyl-1,2 distearoylglycerol + H+ + UDP in the cytosol. Stearoyl-UDP-glucosyltransferase diglucosyl, no gene assigned. MetaNetX MNXR80518.
- 24 CDPglycerol + Diglucosyl-1,2 distearoylglycerol <=> 24 CMP + 24 H+ + Stearoyllipoteichoic acid (n=24), linked, unsubstituted in the cytosol. stearoyl-lipoteichoic acid synthesis (n=24), linked, unsubstituted (EC 2.7.8.12), no gene assigned. MetaNetX MNXR28748.
- Stearoyllipoteichoic acid (n=24), linked, unsubstituted + 24 UDPglucose <=> 24 H+ + Stearoyllipoteichoic acid (n=24), linked, glucose substituted + 24 UDP in the cytosol. Stearoyl-lipoteichoic acsd synthesis n=24 linked glucose substituted, no gene assigned. MetaNetX MNXR80536.
- 24 D-alanine + 24 ATP + Stearoyllipoteichoic acid (n=24), linked, unsubstituted => 24 AMP + 24 H2O + 24 Diphosphate + Stearoyllipoteichoic acid (n=24), linked, D-alanine substituted in the cytosol. Stearoyl-lipoteichoic acid synthesis n=24 unlinked D-alanine substituted, no gene assigned. MetaNetX MNXR28775.
- Stearoyllipoteichoic acid (n=24), linked, unsubstituted + 24 UDP-N-acetyl-alpha-D-glucosamine(2-) <=> 24 H+ + Stearoyllipoteichoic acid (n=24), linked, N-acetyl-D-glucosamine + 24 UDP in the cytosol. stearoyl-lipoteichoic acid synthesis (n=24), linked, N-acetylglucosamine substituted (EC 2.7.8.-), encoded by g.3100.peg.1637 or g.3100.peg.1223. MetaNetX MNXR67456.
- Glycerol 3-phosphate + Tetradecanoyl-CoA (n-C14:0CoA) <=> 1-tetradecanoyl-sn-glycerol 3-phosphate + CoA in the cytosol. Tetradecanoyl-CoA(myristoyl)-glycerol-3-phosphate O-acyltransferase, encoded by g.3100.peg.697 and unknown gene. MetaNetX MNXR28660.
- dTDP-4-dehydro-6-deoxy-alpha-D-glucose(2-) => dTDP-4-dehydro-6-deoxy-L-mannose(2-) in the cytosol. DTDP-4-Dehydrorhamnose 3, 5-Epimerase (EC 5.1.3.13), encoded by g.3100.peg.785. MetaNetX MNXR74752.
- 24 CDPglycerol + Diglucosyl-1,2 dianteisoheptadecanoylglycerol <=> Anteisoheptadecanoyllipoteichoic acid (n=24), linked, unsubstituted + 24 CMP + 24 H+ in the cytosol. anteisoheptadecanoyl-lipoteichoic acid synthesis (n=24), linked, unsubstituted (EC 2.7.8.12), no gene assigned. MetaNetX MNXR28750.
- Anteisoheptadecanoyllipoteichoic acid (n=24), linked, unsubstituted + 24 UDPglucose <=> Anteisoheptadecanoyllipoteichoic acid (n=24), linked, glucose substituted + 24 H+ + 24 UDP in the cytosol. Anteisoheptadecanoyl-lipoteichoic acid synthesis n=24 linked glucose substituted, no gene assigned. MetaNetX MNXR80538.
- Anteisoheptadecanoyllipoteichoic acid (n=24), linked, unsubstituted + 24 D-alanine + 24 ATP => Anteisoheptadecanoyllipoteichoic acid (n=24), linked, D-alanine substituted + 24 AMP + 24 H2O + 24 Diphosphate in the cytosol. Anteisoheptadecanoyl-lipoteichoic acid synthesis n=24 unlinked D-alanine substituted, no gene assigned. MetaNetX MNXR28777.
- Anteisoheptadecanoyllipoteichoic acid (n=24), linked, unsubstituted + 24 UDP-N-acetyl-alpha-D-glucosamine(2-) <=> Anteisoheptadecanoyllipoteichoic acid (n=24), linked, N-acetyl-D-glucosamine + 24 H+ + 24 UDP in the cytosol. anteisoheptadecanoyl-lipoteichoic acid synthesis (n=24), linked, N-acetylglucosamine substituted (EC 2.7.8.-), encoded by g.3100.peg.1637 or g.3100.peg.1223. MetaNetX MNXR67458.
- Myristoyllipoteichoic acid (n=24), linked, unsubstituted + 24 UDP-N-acetyl-alpha-D-glucosamine(2-) <=> 24 H+ + Myristoyllipoteichoic acid (n=24), linked, N-acetyl-D-glucosamine + 24 UDP in the cytosol. myristoyl-lipoteichoic acid synthesis (n=24), linked, N-acetylglucosamine substituted (EC 2.7.8.-), encoded by g.3100.peg.1637 or g.3100.peg.1223. MetaNetX MNXR67455.
- Palmitoyllipoteichoic acid (n=24), linked, unsubstituted + 24 UDP-N-acetyl-alpha-D-glucosamine(2-) <=> 24 H+ + Palmitoyllipoteichoic acid (n=24), linked, N-acetyl-D-glucosamine + 24 UDP in the cytosol. palmitoyl-lipoteichoic acid synthesis (n=24), linked, N-acetylglucosamine substituted (EC 2.7.8.-), encoded by g.3100.peg.1637 or g.3100.peg.1223. MetaNetX MNXR67454.
- Anteisopentadecanoyllipoteichoic acid (n=24), linked, unsubstituted + 24 UDP-N-acetyl-alpha-D-glucosamine(2-) <=> Anteisopentadecanoyllipoteichoic acid (n=24), linked, N-acetyl-D-glucosamine + 24 H+ + 24 UDP in the cytosol. anteisopentadecanoyl-lipoteichoic acid synthesis (n=24), linked, N-acetylglucosamine substituted (EC 2.7.8.-), encoded by g.3100.peg.1637 or g.3100.peg.1223. MetaNetX MNXR67461.
- Isotetradecanoyllipoteichoic acid (n=24), linked, unsubstituted + 24 UDP-N-acetyl-alpha-D-glucosamine(2-) <=> 24 H+ + Isotetradecanoyllipoteichoic acid (n=24), linked, N-acetyl-D-glucosamine + 24 UDP in the cytosol. isotetradecanoyl-lipoteichoic acid synthesis (n=24), linked, N-acetylglucosamine substituted (EC 2.7.8.-), encoded by g.3100.peg.1637 or g.3100.peg.1223. MetaNetX MNXR67459.
- Isopentadecanoyllipoteichoic acid (n=24), linked, unsubstituted + 24 UDP-N-acetyl-alpha-D-glucosamine(2-) <=> 24 H+ + Isopentadecanoyllipoteichoic acid (n=24), linked, N-acetyl-D-glucosamine + 24 UDP in the cytosol. isopentadecanoyl-lipoteichoic acid synthesis (n=24), linked, N-acetylglucosamine substituted (EC 2.7.8.-), encoded by g.3100.peg.1637 or g.3100.peg.1223. MetaNetX MNXR67460.
- Isohexadecanoyllipoteichoic acid (n=24), linked, unsubstituted + 24 UDP-N-acetyl-alpha-D-glucosamine(2-) <=> 24 H+ + Isohexadecanoyllipoteichoic acid (n=24), linked, N-acetyl-D-glucosamine + 24 UDP in the cytosol. isohexadecanoyl-lipoteichoic acid synthesis (n=24), linked, N-acetylglucosamine substituted (EC 2.7.8.-), encoded by g.3100.peg.1637 or g.3100.peg.1223. MetaNetX MNXR67462.
- H+ + NADPH + UDP-N-acetyl-3-O-(1-carboxyvinyl)-D-glucosamine => NADP+ + UDP-N-acetylmuramate in the cytosol. UDP-N-acetylenolpyruvoylglucosamine reductase (EC 1.1.1.158), encoded by g.3100.peg.572. MetaNetX MNXR55988.
- L-alanine + ATP + UDP-N-acetylmuramate => ADP + H+ + phosphate + UDP-N-acetylmuramoyl-L-alanine in the cytosol. UDP-N-acetylmuramoyl-L-alanine synthetase (EC 6.3.2.8), encoded by g.3100.peg.1843. MetaNetX MNXR55986.
- ATP + D-Glutamate + UDP-N-acetylmuramoyl-L-alanine => ADP + H+ + phosphate + UDP-N-acetylmuramoyl-L-alanyl-D-glutamate in the cytosol. UDP-N-acetylmuramoyl-L-alanyl-D-glutamate synthetase (EC 6.3.2.9), encoded by g.3100.peg.917. MetaNetX MNXR5205.
- meso-2,6-Diaminoheptanedioate + ATP + UDP-N-acetylmuramoyl-L-alanyl-D-glutamate => ADP + H+ + phosphate + UDP-N-acetylmuramoyl-L-alanyl-D-gamma-glutamyl-meso-2,6-diaminopimelate in the cytosol. UDP-N-acetylmuramoyl-L-alanyl-D-glutamyl-meso-2,6-diaminopimelate synthetase (EC 6.3.2.13), no gene assigned. MetaNetX MNXR5186.
- D-Alanyl-D-alanine + ATP + UDP-N-acetylmuramoyl-L-alanyl-D-gamma-glutamyl-meso-2,6-diaminopimelate => ADP + H+ + phosphate + UDP-N-acetylmuramoyl-L-alanyl-D-glutamyl-meso-2,6-diaminopimeloyl-D-alanyl-D-alanine in the cytosol. UDP-N-acetylmuramoyl-L-alanyl-D-glutamyl-meso-2,6-diaminopimeloyl-D-alanyl-D-alanine synthetase (EC 6.3.2.15), encoded by g.3100.peg.889. MetaNetX MNXR5251.
- Farnesyl diphosphate + 8 Isopentenyl diphosphate => 8 Diphosphate + Undecaprenyl diphosphate in the cytosol. Undecaprenyl diphosphate synthase (EC 2.5.1.31), no gene assigned. MetaNetX MNXR55990.

Genes: g.3100.peg.1637, g.3100.peg.1223, g.3100.peg.1016, g.3100.peg.1154, g.3100.peg.1684, 717960.3.1644_4_5.peg, 717960.3.247_5_4.peg, g.3100.peg.1034, g.3100.peg.697, g.3100.peg.197, g.3100.peg.533, g.3100.peg.158, g.3100.peg.785, g.3100.peg.1178, g.3100.peg.1565, g.3100.peg.722, g.3100.peg.917, g.3100.peg.1843, g.3100.peg.572, g.3100.peg.857, g.3100.peg.530, g.3100.peg.125, g.3100.peg.889

Subsystem: Cell wall biosynthesis